Pathway: Nucleotide metabolism - Roseimaritima multifibrata
KEGG pathway rml01232
Organism: Roseimaritima multifibrata (Prokaryotes > Bacteria > Planctomycetota > Roseimaritima)
The steps and any description are KEGG's general ones. This genome's genes are matched to them by orthology.
Class: Pathway map

Guanine ribonucleotide biosynthesis, IMP => GDP,GTP (module M00050, complete in this genome):
1. IMP => Xanthosine 5'-phosphate. IMP + NAD+ + H2O <=> Xanthosine 5'-phosphate + NADH + H+ (R01130, EC 1.1.1.205). Catalysed by IMP dehydrogenase: guaB_1 (FF011L_24620).
2. Xanthosine 5'-phosphate => GMP. ATP + Xanthosine 5'-phosphate + Ammonia <=> AMP + Diphosphate + GMP (R01230, EC 6.3.5.2). Catalysed by GMP synthase (glutamine-hydrolysing): guaA (FF011L_13180). Alternatively: ATP + Xanthosine 5'-phosphate + L-Glutamine + H2O <=> AMP + Diphosphate + GMP + L-Glutamate (R01231, EC 6.3.5.2). Catalysed by GMP synthase (glutamine-hydrolysing): guaA.
3. GMP <=> GDP. ATP + GMP <=> ADP + GDP (R00332, EC 2.7.4.8). Catalysed by guanylate kinase: gmk (FF011L_39820).
4. GDP <=> GTP. ATP + GDP <=> ADP + GTP (R00330, EC 2.7.4.6). Catalysed by nucleoside-diphosphate kinase: ndk (FF011L_24330).

Pyrimidine ribonucleotide biosynthesis, UMP => UDP/UTP,CDP/CTP (module M00052, complete in this genome):
1. UMP <=> UDP. ATP + UMP <=> ADP + UDP (R00158, EC 2.7.4.22). Catalysed by uridylate kinase: pyrH (FF011L_02090).
2. UDP <=> UTP. ATP + UDP <=> ADP + UTP (R00156, EC 2.7.4.6). Catalysed by nucleoside-diphosphate kinase: ndk.
3. UTP => CTP. ATP + UTP + Ammonia <=> ADP + Orthophosphate + CTP (R00571, EC 6.3.4.2). Catalysed by CTP synthase: pyrG (FF011L_50630). Alternatively: ATP + UTP + L-Glutamine + H2O <=> ADP + Orthophosphate + CTP + L-Glutamate (R00573, EC 6.3.4.2). Catalysed by CTP synthase: pyrG.
4. CTP <=> CDP. ATP + CDP <=> ADP + CTP (R00570, EC 2.7.4.6). Catalysed by nucleoside-diphosphate kinase: ndk.

Adenine ribonucleotide biosynthesis, IMP => ADP,ATP (module M00049, complete in this genome):
1. IMP => N6-(1,2-Dicarboxyethyl)-AMP. GTP + IMP + L-Aspartate <=> GDP + Orthophosphate + N6-(1,2-Dicarboxyethyl)-AMP (R01135, EC 6.3.4.4). Catalysed by adenylosuccinate synthase: purA (FF011L_42780).
2. N6-(1,2-Dicarboxyethyl)-AMP => AMP. N6-(1,2-Dicarboxyethyl)-AMP <=> Fumarate + AMP (R01083, EC 4.3.2.2). Catalysed by adenylosuccinate lyase: purB (FF011L_16760).
3. AMP <=> ADP. ATP + AMP <=> 2 ADP (R00127, EC 2.7.4.3). Catalysed by adenylate kinase: adk_1 (FF011L_16930), adk_2 (FF011L_33100), adk_3 (FF011L_43480).
4. ADP <=> ATP. ATP + NDP <=> ADP + Nucleoside triphosphate (R00331, EC 2.7.4.6). Catalysed by nucleoside-diphosphate kinase: ndk.

Deoxyribonucleotide biosynthesis, ADP/GDP/CDP/UDP => dATP/dGTP/dCTP/dUTP (module M00053, partly present):
1. ADP => dADP. dADP + Thioredoxin disulfide + H2O <=> Thioredoxin + ADP (R02017, EC 1.17.4.1). Catalysed by ribonucleoside-diphosphate reductase alpha chain: nrdJ (FF011L_19090).
2. dADP <=> dATP. ATP + dADP <=> ADP + dATP (R01137, EC 2.7.4.6). Catalysed by nucleoside-diphosphate kinase: ndk.
3. New starting compound: GDP => dGDP. dGDP + Thioredoxin disulfide + H2O <=> GDP + Thioredoxin (R02019, EC 1.17.4.1). Catalysed by ribonucleoside-diphosphate reductase alpha chain: nrdJ.
4. dGDP <=> dGTP. ATP + dGDP <=> ADP + dGTP (R01857, EC 2.7.4.6). Catalysed by nucleoside-diphosphate kinase: ndk.
5. New starting compound: CDP => dCDP. dCDP + Thioredoxin disulfide + H2O <=> Thioredoxin + CDP (R02024, EC 1.17.4.1). Catalysed by ribonucleoside-diphosphate reductase alpha chain: nrdJ.
6. dCDP <=> dCTP. ATP + dCDP <=> ADP + dCTP (R02326, EC 2.7.4.6). Catalysed by nucleoside-diphosphate kinase: ndk.
7. New starting compound: UDP <=> dUDP. dUDP + Thioredoxin disulfide + H2O <=> Thioredoxin + UDP (R02018, EC 1.17.4.1). Catalysed by ribonucleoside-diphosphate reductase alpha chain: nrdJ.
8. dUDP <=> dUTP. ATP + dUDP <=> ADP + dUTP (R02331, EC 2.7.4.6). Catalysed by nucleoside-diphosphate kinase: ndk.

Pyrimidine deoxyribonucleotide biosynthesis, UDP => dTTP (module M00938, partly present):
1. UDP <=> dUDP. Reaction R02018 (nrdJ), as in step 7 of module M00053.
2. dUDP <=> dUTP. Reaction R02331 (ndk), as in step 8 of module M00053.
3. dUTP => dUMP. Reaction R02100. No gene is listed for this step.
4. dUMP => dTMP. dUMP + 5,10-Methylenetetrahydrofolate <=> Dihydrofolate + dTMP (R02101, EC 2.1.1.45). Catalysed by thymidylate synthase: thyA (FF011L_37080).
5. dTMP => dTDP. ATP + dTMP <=> ADP + dTDP (R02094, EC 2.7.4.9). Catalysed by dTMP kinase: tmk (FF011L_23640).
6. dTDP <=> dTTP. ATP + dTDP <=> ADP + dTTP (R02093, EC 2.7.4.6). Catalysed by nucleoside-diphosphate kinase: ndk.

Guanine ribonucleotide degradation, GMP => Urate (module M00959, partly present):
1. GMP => Guanosine. GMP + H2O <=> Guanosine + Orthophosphate (R01227, EC 3.1.3.5). Catalysed by 5'/3'-nucleotidase: surE_1 (FF011L_09730), surE_2 (FF011L_40570).
2. Guanosine <=> Guanine. Guanosine + Orthophosphate <=> Guanine + alpha-D-Ribose 1-phosphate (R02147, EC 2.4.2.1). Catalysed by purine-nucleoside phosphorylase: punA_1 (FF011L_09500), punA_2 (FF011L_52900).
3. Guanine => Xanthine. Reaction R01676. No gene is listed for this step.
4. Xanthine => Urate. Reaction R02103 or R02107. No gene is listed for this step.

Further reactions:
  IMP => Inosine. IMP + H2O <=> Inosine + Orthophosphate (R01126, EC 3.1.3.5). Catalysed by 5'/3'-nucleotidase: surE_1, surE_2.
  AMP => Adenosine. AMP + H2O <=> Adenosine + Orthophosphate (R00183, EC 3.1.3.5). Catalysed by 5'/3'-nucleotidase: surE_1, surE_2.
  Inosine <=> Hypoxanthine. Inosine + Orthophosphate <=> Hypoxanthine + alpha-D-Ribose 1-phosphate (R01863, EC 2.4.2.1). Catalysed by purine-nucleoside phosphorylase: punA_1, punA_2.
  AMP => Adenine. AMP + H2O <=> Adenine + D-Ribose 5-phosphate (R00182, EC 3.2.2.4). Catalysed by AMP nucleosidase: amn (FF011L_01830).
  Adenine <=> AMP. AMP + Diphosphate <=> Adenine + 5-Phospho-alpha-D-ribose 1-diphosphate (R00190, EC 2.4.2.7). Catalysed by adenine phosphoribosyltransferase: apt (FF011L_22150).
  Hypoxanthine => IMP. IMP + Diphosphate <=> Hypoxanthine + 5-Phospho-alpha-D-ribose 1-diphosphate (R01132, EC 2.4.2.8). Catalysed by hypoxanthine phosphoribosyltransferase: hpt (FF011L_09760).
  dGTP => Deoxyguanosine. dGTP + H2O <=> Deoxyguanosine + Triphosphate (R01856, EC 3.1.5.1). Catalysed by dGTPase: dgt_1 (FF011L_14510), dgt_2 (FF011L_46070).
  dGMP => Deoxyguanosine. dGMP + H2O <=> Deoxyguanosine + Orthophosphate (R01968, EC 3.1.3.5). Catalysed by 5'/3'-nucleotidase: surE_1, surE_2.
  Deoxyguanosine <=> Guanine. Deoxyguanosine + Orthophosphate <=> Guanine + 2-Deoxy-D-ribose 1-phosphate (R01969, EC 2.4.2.1). Catalysed by purine-nucleoside phosphorylase: punA_1, punA_2.
  Guanine => GMP. GMP + Diphosphate <=> Guanine + 5-Phospho-alpha-D-ribose 1-diphosphate (R01229, EC 2.4.2.8). Catalysed by hypoxanthine phosphoribosyltransferase: hpt.
  dGMP <=> dGDP. ATP + dGMP <=> ADP + dGDP (R02090, EC 2.7.4.8). Catalysed by guanylate kinase: gmk.
  UMP => Uridine. UMP + H2O <=> Uridine + Orthophosphate (R00963, EC 3.1.3.5). Catalysed by 5'/3'-nucleotidase: surE_1, surE_2.
  CMP => Cytidine. CMP + H2O <=> Cytidine + Orthophosphate (R00511, EC 3.1.3.5). Catalysed by 5'/3'-nucleotidase: surE_1, surE_2.
  CMP <=> CDP. ATP + CMP <=> ADP + CDP (R00512, EC 2.7.4.25). Catalysed by CMP/dCMP kinase: cmk (FF011L_40930).
  Cytidine => Uridine. Cytidine + H2O <=> Uridine + Ammonia (R01878, EC 3.5.4.5). Catalysed by cytidine deaminase: cdd (FF011L_13670).
  dUMP => dUDP. ATP + dUMP <=> ADP + dUDP (R02098, EC 2.7.4.9). Catalysed by dTMP kinase: tmk.
  dUMP => Deoxyuridine. dUMP + H2O <=> Deoxyuridine + Orthophosphate (R02102, EC 3.1.3.5). Catalysed by 5'/3'-nucleotidase: surE_1, surE_2.
  dCMP => Deoxycytidine. dCMP + H2O <=> Deoxycytidine + Orthophosphate (R01664, EC 3.1.3.5). Catalysed by 5'/3'-nucleotidase: surE_1, surE_2.
  dCMP <=> dCDP. ATP + dCMP <=> ADP + dCDP (R01665, EC 2.7.4.25). Catalysed by CMP/dCMP kinase: cmk.
  Deoxycytidine => Deoxyuridine. Deoxycytidine + H2O <=> Deoxyuridine + Ammonia (R02485, EC 3.5.4.5). Catalysed by cytidine deaminase: cdd.
  dCTP => dUTP. dCTP + H2O <=> dUTP + Ammonia (R02325, EC 3.5.4.13). Catalysed by dCTP deaminase: dcd (FF011L_07290).
  dTMP => Thymidine. dTMP + H2O <=> Thymidine + Orthophosphate (R01569, EC 3.1.3.5). Catalysed by 5'/3'-nucleotidase: surE_1, surE_2.
  dTTP => dTMP. dTTP + H2O <=> dTMP + Diphosphate (R11323, EC 3.6.1.-). Catalysed by nucleoside triphosphate pyrophosphatase: yhdE (FF011L_39470).
  Adenosine <=> Adenine. Adenosine + Orthophosphate <=> Adenine + alpha-D-Ribose 1-phosphate (R01561, EC 2.4.2.1). Catalysed by purine-nucleoside phosphorylase: punA_1, punA_2.
  Xanthine => Xanthosine 5'-phosphate. Xanthosine 5'-phosphate + Diphosphate <=> Xanthine + 5-Phospho-alpha-D-ribose 1-diphosphate (R02142, EC 2.4.2.8). Catalysed by hypoxanthine phosphoribosyltransferase: hpt.
  Xanthosine 5'-phosphate => Xanthosine. Xanthosine 5'-phosphate + H2O <=> Xanthosine + Orthophosphate (R02719, EC 3.1.3.5). Catalysed by 5'/3'-nucleotidase: surE_1, surE_2.
  Xanthosine <=> Xanthine. Xanthosine + Orthophosphate <=> Xanthine + alpha-D-Ribose 1-phosphate (R02297, EC 2.4.2.1). Catalysed by purine-nucleoside phosphorylase: punA_1, punA_2.
  UTP => UMP. UTP + H2O <=> UMP + Diphosphate (R00662, EC 3.6.1.-). Catalysed by nucleoside triphosphate pyrophosphatase: yhdE.
  CTP => CMP. CTP + H2O <=> CMP + Diphosphate (R00515, EC 3.6.1.-). Catalysed by nucleoside triphosphate pyrophosphatase: yhdE.
  XTP => Xanthosine 5'-phosphate. XTP + H2O <=> Xanthosine 5'-phosphate + Diphosphate (R02720, EC 3.6.1.66). Catalysed by XTP/dITP diphosphohydrolase: FF011L_17450.
  dIDP <=> dITP. ATP + dIDP <=> ADP + dITP (R03530, EC 2.7.4.6). Catalysed by nucleoside-diphosphate kinase: ndk.
  dITP => 2'-Deoxyinosine 5'-phosphate. dITP + H2O <=> 2'-Deoxyinosine 5'-phosphate + Diphosphate (R03531, EC 3.6.1.66). Catalysed by XTP/dITP diphosphohydrolase: FF011L_17450.
  2'-Deoxyinosine 5'-phosphate => Deoxyinosine. 2'-Deoxyinosine 5'-phosphate + H2O <=> Deoxyinosine + Orthophosphate (R12958, EC 3.1.3.5). Catalysed by 5'/3'-nucleotidase: surE_1, surE_2.
  Deoxyinosine <=> Hypoxanthine. Deoxyinosine + Orthophosphate <=> Hypoxanthine + 2-Deoxy-D-ribose 1-phosphate (R02748, EC 2.4.2.1). Catalysed by purine-nucleoside phosphorylase: punA_1, punA_2.
  IDP <=> ITP. ATP + IDP <=> ADP + ITP (R00722, EC 2.7.4.6). Catalysed by nucleoside-diphosphate kinase: ndk.
  dAMP <=> dADP. ATP + dAMP <=> ADP + dADP (R01547, EC 2.7.4.3). Catalysed by adenylate kinase: adk_1, adk_2, adk_3.
  dAMP => Deoxyadenosine. dAMP + H2O <=> Deoxyadenosine + Orthophosphate (R02088, EC 3.1.3.5). Catalysed by 5'/3'-nucleotidase: surE_1, surE_2.
  Deoxyadenosine <=> Adenine. Deoxyadenosine + Orthophosphate <=> Adenine + 2-Deoxy-D-ribose 1-phosphate (R02557, EC 2.4.2.1). Catalysed by purine-nucleoside phosphorylase: punA_1, punA_2.

Modules complete in this genome:
  Adenine ribonucleotide biosynthesis, IMP => ADP,ATP (M00049)
  Guanine ribonucleotide biosynthesis, IMP => GDP,GTP (M00050)
  Pyrimidine ribonucleotide biosynthesis, UMP => UDP/UTP,CDP/CTP (M00052)
